One subsystem of KBase model GCF_000270305.1, a genome-scale metabolic model of Clostridium sp. SY8519: 4 reactions and 7 genes.
The model file names no subsystems; reactions are grouped by the subsystem or pathway that their identifiers have in BiGG, VMH, KEGG or MetaCyc, so a group may be only a fragment of its pathway.

1. (S)-malate hydro-lyase (fumarate-forming), EC 4.2.1.2
   L-Malate ⇌ H2O + Fumarate  (cytosol)
   Genes: CXIVA_RS04880 and CXIVA_RS07315 and CXIVA_RS04885 and CXIVA_RS07310
   KEGG R01082

2. Isocitrate:NADP+ oxidoreductase (decarboxylating), EC 1.1.1.42
   NADP + Isocitrate ⇌ NADPH + H+ + Oxalosuccinate  (cytosol)
   Genes: CXIVA_RS11880
   KEGG R01899

3. oxalosuccinate carboxy-lyase (2-oxoglutarate-forming), EC 1.1.1.42, 4.1.1.-
   H+ + Oxalosuccinate → CO2 + 2-Oxoglutarate  (cytosol)
   Genes: CXIVA_RS11880
   KEGG R00268

4. acetyl-CoA:oxaloacetate C-acetyltransferase (thioester-hydrolysing), EC 2.3.3.1, 2.3.3.16, 2.3.3.3
   H2O + Acetyl-CoA + Oxaloacetate → CoA + H+ + Citrate  (cytosol)
   Genes: CXIVA_RS08780 and CXIVA_RS02560
   KEGG R00351

Subsystem: Citrate cycle (TCA cycle)